gluconeogenesis I in an organism or community that the file does not name
Subsystem of IAI1 (PaulineGHG/aucomana), a genome-scale metabolic model of an organism or community that the file does not name. It holds 13 reactions and 27 genes.

1. malate dehydrogenase, (decarboxylating, NAD-requiring) (malic enzyme) (1.1.1.39-RXN)
   (S)-malate + NAD+ => pyruvate + CO2 + NADH  (cytosol)
   Genes: ECIAI1_1483

2. phosphoenolpyruvate synthase (PEPSYNTH-RXN)
   H2O + ATP + pyruvate <=> 2 H+ + phosphate + phosphoenolpyruvate + AMP  (cytosol)
   Genes: ECIAI1_1756

3. putative enolase/dehydratase (2PGADEHYDRAT-RXN)
   2-phospho-D-glycerate <=> H2O + phosphoenolpyruvate  (cytosol)
   Genes: (ECIAI1_4169) or (ECIAI1_2887) or (ECIAI1_1631)

4. phosphoglyceromutase 1 (3PGAREARR-RXN)
   2-phospho-D-glycerate <=> 3-phospho-D-glycerate  (cytosol)
   Genes: (ECIAI1_3785) or (ECIAI1_0723) or (ECIAI1_4620)

5. phosphoglycerate kinase (PHOSGLYPHOS-RXN)
   3-phospho-D-glycerate + ATP <=> 3-phospho-D-glyceroyl phosphate + ADP  (cytosol)
   Genes: ECIAI1_3046

6. glyceraldehyde-3-phosphate dehydrogenase C (GAPOXNPHOSPHN-RXN)
   D-glyceraldehyde 3-phosphate + phosphate + NAD+ <=> H+ + 3-phospho-D-glyceroyl phosphate + NADH  (cytosol)
   Genes: (ECIAI1_1843) or (ECIAI1_1411)

7. fructose-bisphosphate aldolase class I (F16ALDOLASE-RXN)
   β-D-fructose 1,6-bisphosphate <=> glycerone phosphate + D-glyceraldehyde 3-phosphate  (cytosol)
   Genes: (ECIAI1_2171) or (ECIAI1_3045) or (ECIAI1_2170) or (ECIAI1_1836)

8. triosephosphate isomerase (TRIOSEPISOMERIZATION-RXN)
   D-glyceraldehyde 3-phosphate <=> glycerone phosphate  (cytosol)
   Genes: ECIAI1_4124

9. fructose-1,6-bisphosphatase I (F16BDEPHOS-RXN)
   β-D-fructose 1,6-bisphosphate + H2O => β-D-fructofuranose 6-phosphate + phosphate  (cytosol)
   Genes: (ECIAI1_3055) or (ECIAI1_0734) or (ECIAI1_4464) or (ECIAI1_4130)

10. glucosephosphate isomerase (PGLUCISOM-RXN)
   D-glucopyranose 6-phosphate <=> β-D-fructofuranose 6-phosphate  (cytosol)
   Genes: ECIAI1_4250

11. malate dehydrogenase, (decarboxylating, NAD-requiring) (malic enzyme) (MALATE-DEH-RXN)
   (S)-malate + NAD+ <=> oxaloacetate + NADH + H+  (cytosol)
   Genes: (ECIAI1_3378) or (ECIAI1_1483) or (ECIAI1_0839) or (ECIAI1_2294) or (ECIAI1_3742)

12. phosphoenolpyruvate carboxykinase (PEPCARBOXYKIN-RXN)
   oxaloacetate + ATP => phosphoenolpyruvate + ADP + CO2  (cytosol)
   Genes: ECIAI1_3544

13. putative fused malic enzyme oxidoreductase; putative phosphotransacetylase (MALIC-NADP-RXN)
   (S)-malate + NADP+ => pyruvate + CO2 + NADPH  (cytosol)
   Genes: ECIAI1_2511